Phenylalanine, tyrosine and tryptophan biosynthesis in Pseudomonas putida KT2440
Subsystem of m9-EX_glc_e7.44-osmotic_stress_60minContext_Model (extrevaro/e-merlin), a genome-scale metabolic model of Pseudomonas putida KT2440. It holds 12 reactions and 15 genes.
The model file names no subsystems; reactions are grouped by the subsystem or pathway that their identifiers have in BiGG, VMH, KEGG or MetaCyc, so a group may be only a fragment of its pathway.

1. Anthranilate synthase 2, EC 4.1.3.27
   Chorismate + Ammonium => Anthranilate + H+ + H2O + Pyruvate  (cytosol)
   Genes: PP_0417 and PP_0420

2. Prephenate transaminase
   L-Glutamate + H+ + Prephenate <=> L-Arogenate + 2-Oxoglutarate  (cytosol)
   Genes: PP_1972 or PP_3590

3. L-Arogenate hydro-lyase, EC 4.2.1.51, 4.2.1.91
   L-Arogenate => CO2 + H2O + L-Phenylalanine  (cytosol)
   Genes: PP_1769

4. 3-phosphoshikimate 1-carboxyvinyltransferase, EC 2.5.1.19
   Phosphoenolpyruvate + Shikimate 5-phosphate <=> 5-O-(1-Carboxyvinyl)-3-phosphoshikimate + Phosphate  (cytosol)
   Genes: PP_1770

5. Quinate dehydrogenase  pyrroloquinoline quinone, EC 1.1.5.8, 1.1.99.25
   Pyrroloquinoline-quinone + Quinate => 3-Dehydroquinate + Reduced pyrroloquinoline-quinone  (cytosol)
   Genes: PP_3569

6. 3-dehydroquinate dehydratase, irreversible, EC 4.2.1.10
   3-Dehydroquinate <=> 3-Dehydroshikimate + H2O  (cytosol)
   Genes: PP_0560 or PP_2407 or PP_3003

7. Quinate dehydrogenase  NADP
   NADP+ + Quinate <=> 3-Dehydroquinate + H+ + NADPH  (cytosol)
   Genes: PP_2406 or PP_3002

8. 3-dehydroquinate dehydratase, irreversible, EC 4.2.1.10
   3-Dehydroquinate => 3-Dehydroshikimate + H2O  (cytosol)
   Genes: PP_0560 or PP_2407 or PP_3003

9. Tryptophan synthase (indoleglycerol phosphate), EC 4.2.1.20
   C'-(3-Indolyl)-glycerol 3-phosphate + L-Serine => Glyceraldehyde 3-phosphate + H2O + L-Tryptophan  (cytosol)
   Genes: PP_0082 and PP_0083

10. Phosphoribosylanthranilate isomerase (irreversible), EC 5.3.1.24
   N-(5-Phospho-D-ribosyl)anthranilate => 1-(2-Carboxyphenylamino)-1-deoxy-D-ribulose 5-phosphate  (cytosol)
   Genes: PP_1995

11. Tryptophan synthase (indoleglycerol phosphate), EC 4.2.1.20
   C'-(3-Indolyl)-glycerol 3-phosphate + L-Serine => Glyceraldehyde 3-phosphate + H2O + L-Tryptophan  (cytosol)
   Genes: PP_0082 and PP_0083

12. 3-phosphoshikimate 1-carboxyvinyltransferase, EC 2.5.1.19
   Phosphoenolpyruvate + Shikimate 5-phosphate => 5-O-(1-Carboxyvinyl)-3-phosphoshikimate + Phosphate  (cytosol)
   Genes: PP_1770

Genes: PP_0417, PP_0420, PP_1769, PP_0560, PP_2407, PP_3003, PP_1972, PP_3590, PP_1770, PP_3569, PP_2406, PP_3002, PP_0082, PP_0083, PP_1995